Cardiolipin Biosynthesis CL(18:0/22:5(4Z,7Z,10Z,13Z,16Z)/22:5(7Z,10Z,13Z,16Z,19Z)/22:5(7Z,10Z,13Z,16Z,19Z)) (SMP0093796, PW094817)

Organism: Rattus norvegicus
Category: Metabolic

Description
Cardiolipin (CL) is an important component of the inner mitochondrial membrane where it constitutes about 20% of the total lipid composition. It is essential for the optimal function of numerous enzymes that are involved in mitochondrial energy metabolism (Wikipedia). Cardiolipin biosynthesis occurs mainly in the mitochondria, but there also exists an alternative synthesis route for CDP-diacylglycerol that takes place in the endoplasmic reticulum. This second route may supplement this pathway. All membrane-localized enzymes are coloured dark green in the image. First, dihydroxyacetone phosphate (or glycerone phosphate) from glycolysis is used by the cytosolic enzyme glycerol-3-phosphate dehydrogenase [NAD(+)] to synthesize sn-glycerol 3-phosphate. Second, the mitochondrial outer membrane enzyme glycerol-3-phosphate acyltransferase esterifies an acyl-group to the sn-1 position of sn-glycerol 3-phosphate to form 1-acyl-sn-glycerol 3-phosphate (lysophosphatidic acid or LPA). Third, the enzyme 1-acyl-sn-glycerol-3-phosphate acyltransferase converts LPA into phosphatidic acid (PA or 1,2-diacyl-sn-glycerol 3-phosphate) by esterifying an acyl-group to the sn-2 position of the glycerol backbone. PA is then transferred to the inner mitochondrial membrane to continue cardiolipin synthesis. Fourth, magnesium-dependent phosphatidate cytidylyltransferase catalyzes the conversion of PA into CDP-diacylglycerol. Fifth, CDP-diacylglycerol--glycerol-3-phosphate 3-phosphatidyltransferase synthesizes phosphatidylglycerophosphate (PGP). Sixth, phosphatidylglycerophosphatase and protein-tyrosine phosphatase dephosphorylates PGP to form phosphatidylglycerol (PG). Last, cardiolipin synthase catalyzes the synthesis of cardiolipin by transferring a phosphatidyl group from a second CDP-diacylglycerol to PG. It requires a divalent metal cation cofactor.

Steps
1. NADH + Dihydroxyacetone phosphate + Hydrogen Ion => NAD + Glycerol 3-phosphate; enzyme: Glycerol-3-phosphate dehydrogenase [NAD(+)], cytoplasmic (Gpd1l)
2. Stearoyl-CoA + Glycerol 3-phosphate => Coenzyme A + LPA(18:0/0:0); enzyme: Glycerol-3-phosphate acyltransferase 2, mitochondrial (Gpat2)
3. Osbondoyl-CoA + LPA(18:0/0:0) => Coenzyme A + PA(18:0/22:5(4Z,7Z,10Z,13Z,16Z)); enzyme: 1-acylglycerol-3-phosphate O-acyltransferase 1
4. Transport: PA(18:0/22:5(4Z,7Z,10Z,13Z,16Z)) [Mitochondrial Outer Membrane] => PA(18:0/22:5(4Z,7Z,10Z,13Z,16Z)) [Mitochondrial Inner Membrane]
5. Cytidine triphosphate + PA(18:0/22:5(4Z,7Z,10Z,13Z,16Z)) => CDP-DG(18:0/22:5(4Z,7Z,10Z,13Z,16Z)) + Pyrophosphate; enzyme: Phosphatidate cytidylyltransferase (Cds2); EC 2.7.7.41
6. CDP-DG(18:0/22:5(4Z,7Z,10Z,13Z,16Z)) + Glycerol 3-phosphate => Cytidine monophosphate + PGP(18:0/22:5(4Z,7Z,10Z,13Z,16Z)); enzyme: CDP-diacylglycerol--glycerol-3-phosphate 3-phosphatidyltransferase (Pgs1); EC 2.7.8.5
7. Water + PGP(18:0/22:5(4Z,7Z,10Z,13Z,16Z)) => PG(18:0/22:5(4Z,7Z,10Z,13Z,16Z)) + Phosphate; enzyme: Phosphatidylglycerophosphatase and protein-tyrosine phosphatase 1 (Ptpmt1)
8. PG(18:0/22:5(4Z,7Z,10Z,13Z,16Z)) + CDP-DG(22:5(7Z,10Z,13Z,16Z,19Z)/22:5(7Z,10Z,13Z,16Z,19Z)) => Cytidine monophosphate + CL(18:0/22:5(4Z,7Z,10Z,13Z,16Z)/22:5(7Z,10Z,13Z,16Z,19Z)/22:5(7Z,10Z,13Z,16Z,19Z)); enzyme: Cardiolipin synthase (CMP-forming) (Crls1)

Linked pathways
Glycolysis via Dihydroxyacetone phosphate

Proteins
Phosphatidate cytidylyltransferase (Cds2, G3V8W2); Phosphatidylglycerophosphatase and protein-tyrosine phosphatase 1 (Ptpmt1, G3V7B6); CDP-diacylglycerol--glycerol-3-phosphate 3-phosphatidyltransferase (Pgs1, D4A5W8); Cardiolipin synthase (CMP-forming) (Crls1, Q5U2V5); Glycerol-3-phosphate dehydrogenase [NAD(+)] (Gpd1l, D3ZAP9); Glycerol-3-phosphate acyltransferase 2, mitochondrial (Gpat2, D3ZI76); 1-acylglycerol-3-phosphate O-acyltransferase 1

Metabolites
CDP-DG(18:0/22:5(4Z,7Z,10Z,13Z,16Z)); CDP-DG(22:5(7Z,10Z,13Z,16Z,19Z)/22:5(7Z,10Z,13Z,16Z,19Z)); CL(18:0/22:5(4Z,7Z,10Z,13Z,16Z)/22:5(7Z,10Z,13Z,16Z,19Z)/22:5(7Z,10Z,13Z,16Z,19Z)); Coenzyme A; Cytidine monophosphate; Cytidine triphosphate; Dihydroxyacetone phosphate; Glycerol 3-phosphate; Hydrogen Ion; LPA(18:0/0:0); NAD; NADH; Osbondoyl-CoA; PA(18:0/22:5(4Z,7Z,10Z,13Z,16Z)); PG(18:0/22:5(4Z,7Z,10Z,13Z,16Z)); PGP(18:0/22:5(4Z,7Z,10Z,13Z,16Z)); Phosphate; Pyrophosphate; Stearoyl-CoA; Water